Lactobacillus taiwanensis strain 111m (Tjmoutinho/Lactobacillus): Starch and sucrose metabolism
Organism: Lactobacillus taiwanensis
10 reactions and 9 genes.
The model file names no subsystems; reactions are grouped by the subsystem or pathway that their identifiers have in BiGG, VMH, KEGG or MetaCyc, so a group may be only a fragment of its pathway.

- Phosphate + TRHL <=> D-Glucose + beta-D-Glucose 1-phosphate in the cytosol. alpha,alpha-Trehalose:orthophosphate beta-D-glucosyltransferase (EC 2.4.1.64), encoded by 508451_._18_._peg_._465.
- Phosphate + Maltose <=> D-Glucose + beta-D-Glucose 1-phosphate in the cytosol. Maltose:phosphate 1-beta-D-glucosyltransferase (EC 2.4.1.8), encoded by 508451_._18_._peg_._465.
- H2O + Trehalose 6-phosphate <=> D-Glucose + D-glucose-6-phosphate in the cytosol. alpha,alpha-Trehalose-6-phosphate phosphoglucohydrolase (EC 3.2.1.122, 3.2.1.93), encoded by 508451_._18_._peg_._1415.
- H2O + Amylotriose <=> D-Glucose + Maltose in the cytosol. Maltodextrin glucosidase (maltotriose) (EC 2.4.1.8, 3.2.1.20), encoded by 508451_._18_._peg_._463.
- H2O + TRHL <=> 2 D-Glucose in the cytosol. alpha,alpha-Trehalose glucohydrolase (EC 3.2.1.28), encoded by 508451_._18_._peg_._1146 or 508451_._18_._peg_._1147.
- H2O + Maltose => 2 D-Glucose in the cytosol. maltose glucohydrolase (EC 3.2.1.20), encoded by 508451_._18_._peg_._463 or 508451_._18_._peg_._1813.
- beta-D-Glucose 1-phosphate <=> beta-D-Glucose 6-phosphate in the cytosol. beta-D-Glucose 1-phosphate 1,6-phosphomutase (EC 5.4.2.6), encoded by 508451_._18_._peg_._466 or 508451_._18_._peg_._466.
- H2O + CELB => 2 beta-D-Glucose in the cytosol. cellobiose glucohydrolase (EC 3.2.1.21), encoded by 508451_._18_._peg_._446.
- H+ + Glucose-1-phosphate + 1,3-Bisphospho-D-glycerate <=> 3-Phosphoglycerate + alpha-D-glucose-1,6-biphosphate in the cytosol. 3-phospho-D-glyceroyl-phosphate:alpha-D-glucose-1-phosphate 6-phosphotransferase (EC 2.7.1.106), encoded by 508451_._18_._peg_._1264.
- H2O + CELB => 2 D-Glucose in the cytosol. cellobiose glucohydrolase (EC 3.2.1.21, 3.2.1.74), encoded by 508451_._18_._peg_._446.

Genes: 508451_._18_._peg_._463, 508451_._18_._peg_._1813, 508451_._18_._peg_._465, 508451_._18_._peg_._446, 508451_._18_._peg_._1264, 508451_._18_._peg_._466, 508451_._18_._peg_._1415, 508451_._18_._peg_._1146, 508451_._18_._peg_._1147